A KEGG organism pathway
Organism: Klebsiella sp. MPUS7 (Prokaryotes > Bacteria > Enterobacteria > Klebsiella)
The steps and any description are KEGG's general ones. This genome's genes are matched to them by orthology.
Only part of this genome's gene assignments is listed here.

## Interactions and regulation (reference wiring, genes placed by orthology)
- Key: -> activation, -| inhibition, => induced expression, =| repressed expression, --- binding, -+- dissociation, ..> indirect effect, -/- lost interaction, ... state change.
- ompC -> beta-Lactam antibiotics
- beta-Lactam antibiotics -| mrcA; ftsI; tolC
- beta-Lactam antibiotics -> ampG; oppB group (oppB, oppC, oppD, oppF) (indirect effect)
- oppB group -> nagZ (indirect effect)
- ampG -> nagZ (indirect effect)

## Genes
- nagZ (GUC22_16125): beta-N-acetylhexosaminidase [K01207; EC 3.2.1.52]
- ftsI (GUC22_09975): cell division protein FtsI (penicillin-binding protein 3) [K03587; EC 3.4.16.4]
- ftsI (GUC22_22580): cell division protein FtsI (penicillin-binding protein 3) [K03587; EC 3.4.16.4]
- mrcA (GUC22_01830): penicillin-binding protein 1A [K05366; EC 2.4.99.28, 3.4.16.4]
- ampG (GUC22_20790): MFS transporter, PAT family, beta-lactamase induction signal transducer AmpG [K08218]
- ompC (GUC22_07710): outer membrane pore protein C [K09475]
- oppF (GUC22_10655): oligopeptide transport system ATP-binding protein [K10823]
- tolC (GUC22_03465): outer membrane protein [K12340]
- oppB (GUC22_10640): oligopeptide transport system permease protein [K15581]
- oppC (GUC22_10645): oligopeptide transport system permease protein [K15582]
- oppD (GUC22_10650): oligopeptide transport system ATP-binding protein [K15583]

This pathway is beta-Lactam resistance - Klebsiella sp. MPUS7.
KEGG pathway klp01501
Class: Human Diseases > Drug resistance: antimicrobial
